One subsystem of 887929.3 (emmamglass/ProbioticsAndWomensHealth), a genome-scale metabolic model of Pseudoramibacter alactolyticus ATCC 23263: 12 reactions and 21 genes.
The model file names no subsystems; reactions are grouped by the subsystem or pathway that their identifiers have in BiGG, VMH, KEGG or MetaCyc, so a group may be only a fragment of its pathway.
The model names genes by KEGG entries, such as aur:HMPREF9243_0219. These are probably homologs, not this organism's own genes.

reaction | equation | compartment | EC | gene rule | PMID
2-Dehydro-3-deoxy-D-gluconate:NAD+ 5-oxidoreductase | NAD + 2-keto-3-deoxygluconate <-> 2,5-Diketo-3-deoxy-D-gluconate + NADH + H+ | cytosol | 1.1.1.125, 1.1.1.127 | aur:HMPREF9243_0219 or tfr:BR63_10110 | -
ATP:D-ribulose 5-phosphotransferase | alpha-D-Ribulose + ATP <-> D-Ribulose5-phosphate + ADP + H+ | cytosol | 2.7.1.16 | elm:ELI_1365 or lne:FZC33_16580 or now:GBF35_07670 or para:BTO02_05830 | -
ATP:L-ribulose 5-phosphotransferase | L-Ribulose + ATP <-> L-ribulose-5-phosphate + ADP + H+ | cytosol | 2.7.1.16 | elm:ELI_1365 | -
Ribulose Phosphate 3 Epimerase | L-ribulose-5-phosphate <-> L-Xylulose 5-phosphate | cytosol | 5.-.-.-, 5.1.3.1, 5.1.3.22 | dai:Desaci_0195 | -
ATP:L-xylulose 5-phosphotransferase | L-Lyxulose + ATP <-> L-Xylulose 5-phosphate + ADP + H+ | cytosol | 2.7.1.53 | elm:ELI_2866 | -
2,3-cis-polyol(DPN) dehydrogenase (C3-5) | Xylitol + NAD <-> NADH + H+ + D-Lyxulose | cytosol | 1.1.1.9 | elim:B2M23_03390 | -
Xylulokinase | D-Lyxulose + ATP <-> ADP + H+ + D-Xylulose5-phosphate | cytosol | 2.7.1.17 | hvo:HVO_A0276 or elm:ELI_3422 or fgo:C4N16_05905 or yen:YE2603 or fsl:EJO69_10240 or elm:ELI_1592 or emt:CPZ25_001250 or flh:EJ997_12615 | -
GALU | UTP + Glucose-1-phosphate <-> PPi + UDP-glucose | cytosol | 2.7.7.9 | emt:CPZ25_010910 | -
2,5-dioxopentanoate:NADP+ 5-oxidoreductase | 2,5-Dioxopentanoate + H2O + NADP <-> NADPH + 2-Oxoglutarate + 2 H+ | cytosol | 1.2.1.26, 1.2.1.3 | ibu:IB211_02280 | -
ATP:3-dehydro-L-gulonate 6-phosphotransferase | 3-Dehydro-L-gulonate + ATP <-> 3-keto-L-gulonate-6-phosphate + ADP + H+ | cytosol | 2.7.1.53 | elm:ELI_2866 | -
CTP:D-ribitol-5-phosphate cytidylyltransferase | Ribitol 5-phosphate + CTP <-> CDP-ribitol + PPi | cytosol | 2.7.7.40 | blab:EYS05_02385 | -
2-Dehydro-3-Deoxy-D-Pentonate Glycolaldehyde-Lyase (Pyruvate-Forming) | 2-Dehydro-3-deoxy-D-xylonate <-> Glycolaldehyde + Pyruvate | cytosol | 4.1.2.28 | pbs:Plabr_4353 | -

Subsystem: Pentose and glucuronate interconversions